# Cardiolipin Biosynthesis CL(22:6(4Z,7Z,10Z,13Z,16Z,19Z)/22:5(4Z,7Z,10Z,13Z,16Z)/20:5(5Z,8Z,11Z,14Z,17Z)/22:5(7Z,10Z,13Z,16Z,19Z)) (SMP0254580)

Organism: Homo sapiens
Category: Metabolite Pathway / Metabolic

## Description
Cardiolipin (CL) is an important component of the inner mitochondrial membrane where it constitutes about 20% of the total lipid composition. It is essential for the optimal function of numerous enzymes that are involved in mitochondrial energy metabolism (Wikipedia). Cardiolipin biosynthesis occurs mainly in the mitochondria, but there also exists an alternative synthesis route for CDP-diacylglycerol that takes place in the endoplasmic reticulum. This second route may supplement this pathway. All membrane-localized enzymes are coloured dark green in the image. First, dihydroxyacetone phosphate (or glycerone phosphate) from glycolysis is used by the cytosolic enzyme glycerol-3-phosphate dehydrogenase [NAD(+)] to synthesize sn-glycerol 3-phosphate. Second, the mitochondrial outer membrane enzyme glycerol-3-phosphate acyltransferase esterifies an acyl-group to the sn-1 position of sn-glycerol 3-phosphate to form 1-acyl-sn-glycerol 3-phosphate (lysophosphatidic acid or LPA). Third, the enzyme 1-acyl-sn-glycerol-3-phosphate acyltransferase converts LPA into phosphatidic acid (PA or 1,2-diacyl-sn-glycerol 3-phosphate) by esterifying an acyl-group to the sn-2 position of the glycerol backbone. PA is then transferred to the inner mitochondrial membrane to continue cardiolipin synthesis. Fourth, magnesium-dependent phosphatidate cytidylyltransferase catalyzes the conversion of PA into CDP-diacylglycerol. Fifth, CDP-diacylglycerol--glycerol-3-phosphate 3-phosphatidyltransferase synthesizes phosphatidylglycerophosphate (PGP). Sixth, phosphatidylglycerophosphatase and protein-tyrosine phosphatase dephosphorylates PGP to form phosphatidylglycerol (PG). Last, cardiolipin synthase catalyzes the synthesis of cardiolipin by transferring a phosphatidyl group from a second CDP-diacylglycerol to PG. It requires a divalent metal cation cofactor.

## Reactions among these elements
1. Dihydroxyacetone phosphate + NADH => Glycerol 3-phosphate + NAD; catalysed by Glycerol-3-phosphate dehydrogenase [NAD(+)], cytoplasmic (GPD1)
2. Docosahexaenoyl-CoA + Glycerol 3-phosphate => Coenzyme A + LysoPA(22:6(4Z,7Z,10Z,13Z,16Z,19Z)/0:0); catalysed by Glycerol-3-phosphate acyltransferase (GPAM)
3. LysoPA(22:6(4Z,7Z,10Z,13Z,16Z,19Z)/0:0) + Osbondoyl-CoA => PA(22:6(4Z,7Z,10Z,13Z,16Z,19Z)/22:5(4Z,7Z,10Z,13Z,16Z)) + Coenzyme A; catalysed by 1-Acyl-sn-glycerol-3-phosphate acyltransferase epsilon (AGPAT5)
4. Cytidine triphosphate + PA(22:6(4Z,7Z,10Z,13Z,16Z,19Z)/22:5(4Z,7Z,10Z,13Z,16Z)) => Pyrophosphate + CDP-DG(22:6(4Z,7Z,10Z,13Z,16Z,19Z)/22:5(4Z,7Z,10Z,13Z,16Z)); catalysed by Phosphatidate cytidylyltransferase 2 (CDS2)
5. CDP-DG(22:6(4Z,7Z,10Z,13Z,16Z,19Z)/22:5(4Z,7Z,10Z,13Z,16Z)) + Glycerol 3-phosphate => PGP(22:6(4Z,7Z,10Z,13Z,16Z,19Z)/22:5(4Z,7Z,10Z,13Z,16Z)) + Cytidine monophosphate; catalysed by CDP-diacylglycerol--glycerol-3-phosphate 3-phosphatidyltransferase, mitochondrial (PGS1)

## Proteins
Glycerol-3-phosphate dehydrogenase [NAD(+)], cytoplasmic (GPD1, P21695); 1-Acyl-sn-glycerol-3-phosphate acyltransferase epsilon (AGPAT5, Q9NUQ2); Phosphatidate cytidylyltransferase 2 (CDS2, O95674); CDP-diacylglycerol--glycerol-3-phosphate 3-phosphatidyltransferase, mitochondrial (PGS1, Q32NB8); Phosphatidylglycerophosphatase and protein-tyrosine phosphatase 1 (PTPMT1, Q8WUK0); Cardiolipin synthase (CRLS1, Q9UJA2); Glycerol-3-phosphate acyltransferase

## Genes in the diagram
GPAM

## Metabolites
CDP-DG(22:6(4Z,7Z,10Z,13Z,16Z,19Z)/22:5(4Z,7Z,10Z,13Z,16Z)); Coenzyme A; Cytidine monophosphate; Cytidine triphosphate; Dihydroxyacetone phosphate; Docosahexaenoyl-CoA; Glycerol 3-phosphate; Hydrogen Ion; LysoPA(22:6(4Z,7Z,10Z,13Z,16Z,19Z)/0:0); NAD; NADH; Osbondoyl-CoA; PA(22:6(4Z,7Z,10Z,13Z,16Z,19Z)/22:5(4Z,7Z,10Z,13Z,16Z)); PG(16:0/16:0); PGP(22:6(4Z,7Z,10Z,13Z,16Z,19Z)/22:5(4Z,7Z,10Z,13Z,16Z)); Phosphate; Pyrophosphate; Water

## References
PMID 16678169, PMID 21173190, PMID 22409430, PMID 18238778, PMID 24549054, PMID 7772607, PMID 14702039, PMID 17974005